One subsystem of Dyadobacter_sp_SG02 (AuReMe/HoloInteract), a genome-scale metabolic model of Dyadobacter sp. SG02: 5 reactions and 7 genes.

1. glutamine-hydrolyzing carbamoyl-phosphate synthase small subunit
   2 ATP + L-glutamine + hydrogencarbonate + H2O -> L-glutamate + carbamoyl phosphate + 2 ADP + phosphate + 2 H+  (cytosol)
   Genes: (BMW93_RS19420) or (BMW93_RS16625)

2. aspartate carbamoyltransferase catalytic subunit
   L-aspartate + carbamoyl phosphate <-> H+ + N-carbamoyl-L-aspartate + phosphate  (cytosol)
   Genes: BMW93_RS15675

3. dihydroorotase
   (S)-dihydroorotate + H2O <-> H+ + N-carbamoyl-L-aspartate  (cytosol)
   Genes: (BMW93_RS19900) or (BMW93_RS29940)

4. orotate phosphoribosyltransferase
   orotidine 5'-phosphate + diphosphate <-> 5-phospho-α-D-ribose 1-diphosphate + orotate  (cytosol)
   Genes: BMW93_RS32995

5. orotidine-5'-phosphate decarboxylase
   H+ + orotidine 5'-phosphate -> CO2 + UMP  (cytosol)
   Genes: BMW93_RS08695

Subsystem: UMP biosynthesis III